AGORA2 Ralstonia pickettii NBRC 102503: Nitrogen metabolism
Organism: Ralstonia pickettii NBRC 102503
9 reactions and 6 genes.

reaction | equation | compartment | EC | gene rule | PMID
carbamate hydro-lyase | Cyanate + H2O -> Carbamate | cytosol | 4.2.1.104 | RP3_RS03545 | -
carbamate hydro-lyase | Carbamate + 2 H+ <-> CO2 + Ammonium | cytosol | 4.2.1.104 | RP3_RS03545 | -
Cyanate C-N-lyase | Cyanate + H+ + Bicarbonate <-> Carbamate + CO2 | cytosol | - | RP3_RS03545 | -
Nitrogen:(NAD) oxidoreductase (N2O-forming) | H+ + Nitrous oxide + NADH -> H2O + Nitrogen + NAD+ | cytosol | 1.7.2.4 | RP3_RS05705 | -
Nitrous-oxide:(acceptor) oxidoreductase (NO-forming), periplasmatic | Menaquinol 8 [cytosol] + 2 Nitric oxide [periplasm] <-> H2O [periplasm] + Menaquinone 8 [cytosol] + Nitrous oxide [periplasm] | several | - | - | -
nitric oxide dioxygenase | NADH + 2 Nitric oxide + 2 O2 -> H+ + NAD+ + 2 Nitrate | cytosol | 1.14.12.17 | RP3_RS12260 | -
nitric oxide dioxygenase | NADPH + 2 Nitric oxide + 2 O2 -> H+ + NADP+ + 2 Nitrate | cytosol | 1.14.12.17 | RP3_RS12260 | -
Reduced azurin oxygen oxidoreductase | H2O + Nitric oxide + Oxidized azurin <-> 2 H+ + Nitrite + Reduced azurin | cytosol | - | RP3_RS05490 or RP3_RS18690 | -
Ureidoglycolate hydrolase | H2O + 2 H+ + (-)-Ureidoglycolate -> CO2 + glyoxylate + 2 Ammonium | cytosol | 3.5.3.19 | RP3_RS20425 | -